AGORA2 Mycobacterium abscessus 5S 0422: Urea cycle
Organism: Mycobacterium abscessus 5S 0422
6 reactions and 12 genes.
Reactions are grouped by the subsystem they have in other AGORA2 strains.

1. N-acetylglutamate synthase (ACGS), EC 2.3.1.1
   Acetyl-CoA + L-glutamate -> N-acetyl-L-glutamate(2-) + CoA + H+  (cytoplasm)
   Genes: 1001731.3.1009_19_1.peg or 1001731.3.1009_19_1.peg or 1001731.3.3128_1.peg

2. Acetylornithine deacetylase, reversible (ACODAr), EC 3.5.1.14, 3.5.1.16
   N(2)-acetyl-L-ornithine + H2O <-> Acetate + Ornithine  (cytoplasm)
   Genes: 1001731.3.1007_8.peg or 1001731.3.1613_8.peg or 1001731.3.2066_8.peg or 1001731.3.4427_8.peg or 1001731.3.4669_14.peg or 1001731.3.559_14.peg

3. ornithine carbamoyltransferase (OCBT), EC 2.1.3.3
   Carbamoyl phosphate + Ornithine <-> L-citrulline + H+ + phosphate  (cytoplasm)
   Genes: 1001731.3.1006_21.peg

4. Ornithine Decarboxylase (ORNDC), EC 4.1.1.17
   H+ + Ornithine -> CO2 + Putrescine  (cytoplasm)
   Genes: HK05_RS14670 or HK05_RS15040

5. N-acetyl-g-glutamyl-phosphate reductase (AGPR), EC 1.2.1.38
   2-acetamido-5-oxopentanoate + NADP+ + phosphate <-> N-acetyl-L-gamma-glutamyl phosphate(3-) + H+ + NADPH  (cytoplasm)
   Genes: 1001731.3.1008_5.peg

6. L-Glutamate 5-Semialdehyde Dehydratase (Spontaneous) (G5SADs)
   L-Glutamate 5-semialdehyde -> 1-Pyrroline-5-carboxylate + H2O + H+  (cytoplasm)

Genes: 1001731.3.1009_19_1.peg, 1001731.3.3128_1.peg, 1001731.3.1007_8.peg, 1001731.3.1613_8.peg, 1001731.3.2066_8.peg, 1001731.3.4427_8.peg, 1001731.3.4669_14.peg, 1001731.3.559_14.peg, 1001731.3.1008_5.peg, 1001731.3.1006_21.peg, HK05_RS14670, HK05_RS15040